Pantothenate and CoA biosynthesis in an organism or community that the file does not name
Subsystem of bin10.mdl (vicru93/Community-scale-metabolic-modelling-in-AD), a genome-scale metabolic model of an organism or community that the file does not name. It holds 10 reactions and 15 genes.
The model file names no subsystems; reactions are grouped by the subsystem or pathway that their identifiers have in BiGG, VMH, KEGG or MetaCyc, so a group may be only a fragment of its pathway.

- ATP + PAN => ADP + H+ + 4-phosphopantothenate in the cytosol. ATP:pantothenate 4'-phosphotransferase (EC 2.7.1.33), encoded by g_Roseburia_Cs_.CDS.2324_mRNA and g_Roseburia_Cs_.CDS.2324. Rhea 16376, 16374; KEGG R03018; MetaNetX MNXR103050, MNXR139165.
- ATP + N-Pantothenoylcysteine => ADP + H+ + (R)-4'-Phosphopantothenoyl-L-cysteine in the cytosol. ATP:pantothenate 4'-phosphotransferase (EC 2.7.1.33), encoded by g_Roseburia_Cs_.CDS.2324_mRNA and g_Roseburia_Cs_.CDS.2324. KEGG R04391; MetaNetX MNXR95866.
- NADP + Pantoate <=> NADPH + H+ + 2-Dehydropantoate in the cytosol. (R)-Pantoate:NADP+ 2-oxidoreductase (EC 1.1.1.169), encoded by g_Roseburia_Cs_.CDS.1765 and g_Roseburia_Cs_.CDS.1765_mRNA. Rhea 16235, 16236; KEGG R02472; MetaNetX MNXR97779, MNXR141943.
- H2O + 3-Methyl-2-oxobutanoate + 5-10-Methylenetetrahydrofolate <=> Tetrahydrofolate + 2-Dehydropantoate in the cytosol. 5,10-Methylenetetrahydrofolate:3-methyl-2-oxobutanoate hydroxymethyltransferase (EC 2.1.2.11), encoded by g_Roseburia_Cs_.CDS.1363_mRNA and g_Roseburia_Cs_.CDS.1363. Rhea 11827; KEGG R01226; MetaNetX MNXR141870, MNXR139028.
- ATP + Pantetheine => ADP + H+ + Phosphopantetheine in the cytosol. ATP:pantothenate 4'-phosphotransferase (EC 2.7.1.34, 2.7.1.33), encoded by g_Roseburia_Cs_.CDS.2324_mRNA and g_Roseburia_Cs_.CDS.2324. Rhea 22475; KEGG R02971; MetaNetX MNXR95885, MNXR138055.
- ATP + Phosphopantetheine => PPi + Dephospho-CoA in the cytosol. ATP:pantetheine-4'-phosphate adenylyltransferase (EC 2.7.7.3), encoded by g_Roseburia_Cs_.CDS.1955_mRNA and g_Roseburia_Cs_.CDS.1955. Rhea 19802, 19804; KEGG R03035; MetaNetX MNXR141973, MNXR95892.
- ATP + Dephospho-CoA => ADP + CoA + H+ in the cytosol. ATP:dephospho-CoA 3'-phosphotransferase (EC 2.7.1.24), encoded by g_Roseburia_Cs_.CDS.1071_mRNA and g_Roseburia_Cs_.CDS.1071. Rhea 18248, 18246; KEGG R00130; MetaNetX MNXR97762.
- NADPH + H+ + ALCTT <=> NADP + 2,3-Dihydroxy-isovalerate in the cytosol. 2,3-Dihydroxy-3-methylbutanoate:NADP+ oxidoreductase (isomerizing) (EC 1.1.1.86), encoded by g_Roseburia_Cs_.CDS.1547. KEGG R03051; MetaNetX MNXR107913.
- 2,3-Dihydroxy-isovalerate => H2O + 3-Methyl-2-oxobutanoate in the cytosol. 2,3-Dihydroxy-3-methylbutanoate hydro-lyase (EC 4.2.1.9), encoded by g_Roseburia_Cs_.CDS.2174_mRNA and g_Roseburia_Cs_.CDS.1962_mRNA and g_Roseburia_Cs_.CDS.1962 and g_Roseburia_Cs_.CDS.2174. Rhea 20939, 24810; KEGG R01209; MetaNetX MNXR106867.
- CoA + apo-ACP => Adenosine 3-5-bisphosphate + ACP in the cytosol. CoA:apo-[acyl-carrier-protein] pantetheinephosphotransferase (EC 2.7.8.-, 2.7.8.7), no gene assigned. Rhea 12071; KEGG R01625; MetaNetX MNXR95403, MNXR107095.

Genes: g_Roseburia_Cs_.CDS.2174_mRNA, g_Roseburia_Cs_.CDS.1962_mRNA, g_Roseburia_Cs_.CDS.1962, g_Roseburia_Cs_.CDS.2174, g_Roseburia_Cs_.CDS.1071_mRNA, g_Roseburia_Cs_.CDS.1071, g_Roseburia_Cs_.CDS.1955_mRNA, g_Roseburia_Cs_.CDS.1955, g_Roseburia_Cs_.CDS.2324_mRNA, g_Roseburia_Cs_.CDS.2324, g_Roseburia_Cs_.CDS.1765, g_Roseburia_Cs_.CDS.1765_mRNA, g_Roseburia_Cs_.CDS.1363_mRNA, g_Roseburia_Cs_.CDS.1363, g_Roseburia_Cs_.CDS.1547